Fatty acid elongation in Pseudocoprococcus catus GD/7
Subsystem of Coprococcus_catus_GD/7_SEED_model (LuisSoares/MMinte), a genome-scale metabolic model of Pseudocoprococcus catus GD/7. It holds 18 reactions and 17 genes.
The model file names no subsystems; reactions are grouped by the subsystem or pathway that their identifiers have in BiGG, VMH, KEGG or MetaCyc, so a group may be only a fragment of its pathway.

1. (S)-3-Hydroxyhexadecanoyl-CoA:NAD+ oxidoreductase, EC 1.1.1.211, 1.1.1.35
   NAD + (S)-3-Hydroxyhexadecanoyl-CoA <-> NADH + H+ + 3-Oxopalmitoyl-CoA  (cytosol_0)
   Genes: (unknown gene and (RefSeq.717962.3.FP929038.CDS.1502650.1503489.rev or RefSeq.717962.3.FP929038.CDS.1087182.1088129.fwd or RefSeq.717962.3.FP929038.CDS.3123121.3123960.rev or fig|717962.3.peg.1333 or RefSeq.717962.3.FP929038.CDS.1535270.1536223.fwd or RefSeq.717962.3.FP929038.CDS.3385048.3386019.rev or RefSeq.717962.3.FP929038.CDS.3125179.3126084.rev)) or (RefSeq.717962.3.FP929038.CDS.1502650.1503489.rev or RefSeq.717962.3.FP929038.CDS.1087182.1088129.fwd or RefSeq.717962.3.FP929038.CDS.3123121.3123960.rev or fig|717962.3.peg.1333 or RefSeq.717962.3.FP929038.CDS.1535270.1536223.fwd or RefSeq.717962.3.FP929038.CDS.3385048.3386019.rev or RefSeq.717962.3.FP929038.CDS.3125179.3126084.rev)

2. myristoyl-CoA:acetylCoA C-myristoyltransferase, EC 2.3.1.155, 2.3.1.16
   Acetyl-CoA + Myristoyl-CoA <-> CoA + 3-Oxopalmitoyl-CoA  (cytosol_0)
   Genes: RefSeq.717962.3.FP929038.CDS.3123988.3125163.rev or fig|717962.3.peg.2953 or fig|717962.3.peg.1678 or fig|717962.3.peg.1332 or fig|717962.3.peg.1427

3. Hexanoyl-CoA:acetyl-CoA C-acyltransferase, EC 2.3.1.16
   Acetyl-CoA + Hexanoyl-CoA <-> CoA + 3-Oxooctanoyl-CoA  (cytosol_0)
   Genes: RefSeq.717962.3.FP929038.CDS.3123988.3125163.rev or fig|717962.3.peg.2953 or fig|717962.3.peg.1678 or fig|717962.3.peg.1332 or fig|717962.3.peg.1427

4. (S)-Hydroxyoctanoyl-CoA:NAD+ oxidoreductase, EC 1.1.1.211, 1.1.1.35
   NAD + (S)-Hydroxyoctanoyl-CoA <-> NADH + H+ + 3-Oxooctanoyl-CoA  (cytosol_0)
   Genes: (unknown gene and (RefSeq.717962.3.FP929038.CDS.1502650.1503489.rev or RefSeq.717962.3.FP929038.CDS.1087182.1088129.fwd or RefSeq.717962.3.FP929038.CDS.3123121.3123960.rev or fig|717962.3.peg.1333 or RefSeq.717962.3.FP929038.CDS.1535270.1536223.fwd or RefSeq.717962.3.FP929038.CDS.3385048.3386019.rev or RefSeq.717962.3.FP929038.CDS.3125179.3126084.rev)) or (RefSeq.717962.3.FP929038.CDS.1502650.1503489.rev or RefSeq.717962.3.FP929038.CDS.1087182.1088129.fwd or RefSeq.717962.3.FP929038.CDS.3123121.3123960.rev or fig|717962.3.peg.1333 or RefSeq.717962.3.FP929038.CDS.1535270.1536223.fwd or RefSeq.717962.3.FP929038.CDS.3385048.3386019.rev or RefSeq.717962.3.FP929038.CDS.3125179.3126084.rev)

5. (S)-Hydroxydecanoyl-CoA hydro-lyase, EC 4.2.1.17, 4.2.1.74
   (S)-Hydroxydecanoyl-CoA <-> H2O + (2E)-Decenoyl-CoA  (cytosol_0)
   Genes: fig|717962.3.peg.1341 or fig|717962.3.peg.582 or fig|717962.3.peg.1340

6. (S)-3-Hydroxydodecanoyl-CoA hydro-lyase, EC 4.2.1.17, 4.2.1.74
   (S)-3-Hydroxydodecanoyl-CoA <-> H2O + (2E)-Dodecenoyl-CoA  (cytosol_0)
   Genes: fig|717962.3.peg.1341 or fig|717962.3.peg.582 or fig|717962.3.peg.1340

7. (S)-3-Hydroxytetradecanoyl-CoA:NAD+ oxidoreductase, EC 1.1.1.211, 1.1.1.35
   NAD + (S)-3-Hydroxytetradecanoyl-CoA <-> NADH + H+ + 3-Oxotetradecanoyl-CoA  (cytosol_0)
   Genes: (unknown gene and (RefSeq.717962.3.FP929038.CDS.1502650.1503489.rev or RefSeq.717962.3.FP929038.CDS.1087182.1088129.fwd or RefSeq.717962.3.FP929038.CDS.3123121.3123960.rev or fig|717962.3.peg.1333 or RefSeq.717962.3.FP929038.CDS.1535270.1536223.fwd or RefSeq.717962.3.FP929038.CDS.3385048.3386019.rev or RefSeq.717962.3.FP929038.CDS.3125179.3126084.rev)) or (RefSeq.717962.3.FP929038.CDS.1502650.1503489.rev or RefSeq.717962.3.FP929038.CDS.1087182.1088129.fwd or RefSeq.717962.3.FP929038.CDS.3123121.3123960.rev or fig|717962.3.peg.1333 or RefSeq.717962.3.FP929038.CDS.1535270.1536223.fwd or RefSeq.717962.3.FP929038.CDS.3385048.3386019.rev or RefSeq.717962.3.FP929038.CDS.3125179.3126084.rev)

8. Lauroyl-CoA:acetyl-CoA C-acyltransferase, EC 2.3.1.16
   Acetyl-CoA + Lauroyl-CoA <-> CoA + 3-Oxotetradecanoyl-CoA  (cytosol_0)
   Genes: RefSeq.717962.3.FP929038.CDS.3123988.3125163.rev or fig|717962.3.peg.2953 or fig|717962.3.peg.1678 or fig|717962.3.peg.1332 or fig|717962.3.peg.1427

9. (S)-3-Hydroxyhexadecanoyl-CoA hydro-lyase, EC 4.2.1.17, 4.2.1.74
   (S)-3-Hydroxyhexadecanoyl-CoA <-> H2O + (2E)-Hexadecenoyl-CoA  (cytosol_0)
   Genes: fig|717962.3.peg.1341 or fig|717962.3.peg.582 or fig|717962.3.peg.1340

10. (S)-Hydroxydecanoyl-CoA:NAD+ oxidoreductase, EC 1.1.1.211, 1.1.1.35
   NAD + (S)-Hydroxydecanoyl-CoA <-> NADH + H+ + 3-Oxodecanoyl-CoA  (cytosol_0)
   Genes: (unknown gene and (RefSeq.717962.3.FP929038.CDS.1502650.1503489.rev or RefSeq.717962.3.FP929038.CDS.1087182.1088129.fwd or RefSeq.717962.3.FP929038.CDS.3123121.3123960.rev or fig|717962.3.peg.1333 or RefSeq.717962.3.FP929038.CDS.1535270.1536223.fwd or RefSeq.717962.3.FP929038.CDS.3385048.3386019.rev or RefSeq.717962.3.FP929038.CDS.3125179.3126084.rev)) or (RefSeq.717962.3.FP929038.CDS.1502650.1503489.rev or RefSeq.717962.3.FP929038.CDS.1087182.1088129.fwd or RefSeq.717962.3.FP929038.CDS.3123121.3123960.rev or fig|717962.3.peg.1333 or RefSeq.717962.3.FP929038.CDS.1535270.1536223.fwd or RefSeq.717962.3.FP929038.CDS.3385048.3386019.rev or RefSeq.717962.3.FP929038.CDS.3125179.3126084.rev)

11. Octanoyl-CoA:acetyl-CoA C-acyltransferase, EC 2.3.1.16
   Acetyl-CoA + Octanoyl-CoA <-> CoA + 3-Oxodecanoyl-CoA  (cytosol_0)
   Genes: RefSeq.717962.3.FP929038.CDS.3123988.3125163.rev or fig|717962.3.peg.2953 or fig|717962.3.peg.1678 or fig|717962.3.peg.1332 or fig|717962.3.peg.1427

12. (S)-Hydroxyoctanoyl-CoA hydro-lyase, EC 4.2.1.17, 4.2.1.74
   (S)-Hydroxyoctanoyl-CoA <-> H2O + (2E)-Octenoyl-CoA  (cytosol_0)
   Genes: fig|717962.3.peg.1341 or fig|717962.3.peg.582 or fig|717962.3.peg.1340

13. Decanoyl-CoA:acetyl-CoA C-acyltransferase, EC 2.3.1.16
   Acetyl-CoA + Decanoyl-CoA <-> CoA + 3-Oxododecanoyl-CoA  (cytosol_0)
   Genes: RefSeq.717962.3.FP929038.CDS.3123988.3125163.rev or fig|717962.3.peg.2953 or fig|717962.3.peg.1678 or fig|717962.3.peg.1332 or fig|717962.3.peg.1427

14. (S)-3-Hydroxydodecanoyl-CoA:NAD+ oxidoreductase, EC 1.1.1.211, 1.1.1.35
   NAD + (S)-3-Hydroxydodecanoyl-CoA <-> NADH + H+ + 3-Oxododecanoyl-CoA  (cytosol_0)
   Genes: (unknown gene and (RefSeq.717962.3.FP929038.CDS.1502650.1503489.rev or RefSeq.717962.3.FP929038.CDS.1087182.1088129.fwd or RefSeq.717962.3.FP929038.CDS.3123121.3123960.rev or fig|717962.3.peg.1333 or RefSeq.717962.3.FP929038.CDS.1535270.1536223.fwd or RefSeq.717962.3.FP929038.CDS.3385048.3386019.rev or RefSeq.717962.3.FP929038.CDS.3125179.3126084.rev)) or (RefSeq.717962.3.FP929038.CDS.1502650.1503489.rev or RefSeq.717962.3.FP929038.CDS.1087182.1088129.fwd or RefSeq.717962.3.FP929038.CDS.3123121.3123960.rev or fig|717962.3.peg.1333 or RefSeq.717962.3.FP929038.CDS.1535270.1536223.fwd or RefSeq.717962.3.FP929038.CDS.3385048.3386019.rev or RefSeq.717962.3.FP929038.CDS.3125179.3126084.rev)

15. (3S)-3-Hydroxyacyl-CoA:NAD+ oxidoreductase, EC 1.1.1.-, 1.1.1.211, 1.1.1.35
   NAD + (S)-3-Hydroxyacyl-CoA <-> NADH + H+ + 3-Oxoacyl-CoA  (cytosol_0)
   Genes: RefSeq.717962.3.FP929038.CDS.1502650.1503489.rev or RefSeq.717962.3.FP929038.CDS.1087182.1088129.fwd or RefSeq.717962.3.FP929038.CDS.3123121.3123960.rev or fig|717962.3.peg.1333 or RefSeq.717962.3.FP929038.CDS.1535270.1536223.fwd or RefSeq.717962.3.FP929038.CDS.3385048.3386019.rev or RefSeq.717962.3.FP929038.CDS.3125179.3126084.rev

16. (S)-Hydroxyhexanoyl-CoA:NAD+ oxidoreductase, EC 1.1.1.211, 1.1.1.35
   NAD + (S)-Hydroxyhexanoyl-CoA <-> NADH + H+ + 3-Oxohexanoyl-CoA  (cytosol_0)
   Genes: (unknown gene and (RefSeq.717962.3.FP929038.CDS.1502650.1503489.rev or RefSeq.717962.3.FP929038.CDS.1087182.1088129.fwd or RefSeq.717962.3.FP929038.CDS.3123121.3123960.rev or fig|717962.3.peg.1333 or RefSeq.717962.3.FP929038.CDS.1535270.1536223.fwd or RefSeq.717962.3.FP929038.CDS.3385048.3386019.rev or RefSeq.717962.3.FP929038.CDS.3125179.3126084.rev)) or (RefSeq.717962.3.FP929038.CDS.1502650.1503489.rev or RefSeq.717962.3.FP929038.CDS.1087182.1088129.fwd or RefSeq.717962.3.FP929038.CDS.3123121.3123960.rev or fig|717962.3.peg.1333 or RefSeq.717962.3.FP929038.CDS.1535270.1536223.fwd or RefSeq.717962.3.FP929038.CDS.3385048.3386019.rev or RefSeq.717962.3.FP929038.CDS.3125179.3126084.rev)

17. butanoyl CoA acetyl CoA C butanoyltransferase, EC 2.3.1.16, 2.3.1.9
   Acetyl-CoA + Butyryl-CoA <-> CoA + 3-Oxohexanoyl-CoA  (cytosol_0)
   Genes: (RefSeq.717962.3.FP929038.CDS.3123988.3125163.rev or fig|717962.3.peg.2953 or fig|717962.3.peg.1678 or fig|717962.3.peg.1332 or fig|717962.3.peg.1427) or (RefSeq.717962.3.FP929038.CDS.1645130.1646314.fwd or RefSeq.717962.3.FP929038.CDS.1903496.1904677.fwd or fig|717962.3.peg.2953 or fig|717962.3.peg.1678 or fig|717962.3.peg.1332 or fig|717962.3.peg.1427)

18. (S)-3-Hydroxytetradecanoyl-CoA hydro-lyase, EC 4.2.1.17, 4.2.1.74
   (S)-3-Hydroxytetradecanoyl-CoA <-> H2O + (2E)-Tetradecenoyl-CoA  (cytosol_0)
   Genes: fig|717962.3.peg.1341 or fig|717962.3.peg.582 or fig|717962.3.peg.1340